Terpenoid backbone biosynthesis in Treponema pedis str. T A4
Subsystem of KBase model GCF_000447675.1, a genome-scale metabolic model of Treponema pedis str. T A4. It holds 12 reactions and 9 genes.
The model file names no subsystems; reactions are grouped by the subsystem or pathway that their identifiers have in BiGG, VMH, KEGG or MetaCyc, so a group may be only a fragment of its pathway.

- NADPH + H+ + 1-Hydroxy-2-methyl-2-butenyl 4-diphosphate → H2O + NADP + DMAPP in the cytosol. dimethyallyl diphosphate:NADP+ oxidoreductase (EC 1.17.1.2), encoded by ispH [TPE_RS11915].
- Isopentenyldiphosphate + DMAPP → PPi + H+ + Geranyldiphosphate in the cytosol. Dimethylallyl-diphosphate:isopentenyl-diphosphate (EC 2.5.1.1), encoded by TPE_RS08710.
- Isopentenyldiphosphate + Geranyldiphosphate → PPi + H+ + Farnesyldiphosphate in the cytosol. Geranyl-diphosphate:isopentenyl-diphosphate geranyltrans-transferase (EC 2.5.1.10), encoded by TPE_RS08710.
- Isopentenyldiphosphate + Farnesyldiphosphate → PPi + H+ + Geranylgeranyl diphosphate in the cytosol. trans,trans-Farnesyl-diphosphate:isopentenyl-diphosphate farnesyltranstransferase (EC 2.5.1.29), encoded by TPE_RS08710 or TPE_RS05795 or TPE_RS05740.
- 8 Isopentenyldiphosphate + Farnesyldiphosphate ⇌ 8 PPi + 8 H+ + Bactoprenyl diphosphate in the cytosol. Undecaprenyl diphosphate synthase (EC 2.5.1.31), encoded by uppS [TPE_RS10105].
- NADP + 2-C-methyl-D-erythritol4-phosphate ⇌ NADPH + H+ + 1-deoxy-D-xylulose5-phosphate in the cytosol. 1-Deoxy-D-xylulose-5-phosphate isomeroreductase (EC 1.1.1.267), encoded by TPE_RS10095.
- NADH + H+ + 1-Hydroxy-2-methyl-2-butenyl 4-diphosphate → H2O + NAD + DMAPP in the cytosol. 1-hydroxy-2-methyl-2-(E)-butenyl 4-diphosphate reductase (dmpp) (EC 1.17.1.2), encoded by ispH [TPE_RS11915].
- NADH + H+ + 1-Hydroxy-2-methyl-2-butenyl 4-diphosphate → H2O + NAD + Isopentenyldiphosphate in the cytosol. isopentenyl-diphosphate:NAD+ oxidoreductase (EC 1.17.1.2), encoded by ispH [TPE_RS11915].
- CTP + 2-C-methyl-D-erythritol4-phosphate ⇌ PPi + 4--cytidine5-diphospho-2-C-methyl-D-erythritol in the cytosol. CTP: 2-C-Methyl-D-erythritol 4-phosphate cytidylyltransferase (EC 2.7.7.60), encoded by TPE_RS08915.
- ATP + 4--cytidine5-diphospho-2-C-methyl-D-erythritol ⇌ ADP + H+ + 2-phospho-4--cytidine5-diphospho-2-C-methyl-D-erythritol in the cytosol. ATP:4-(Cytidine 5'-diphospho)-2-C-methyl-D-erythritol 2-phosphotransferase (EC 2.7.1.148), encoded by ispE [TPE_RS07115].
- 2-phospho-4--cytidine5-diphospho-2-C-methyl-D-erythritol ⇌ CMP + 2-C-methyl-D-erythritol2-4-cyclodiphosphate in the cytosol. 2-Phospho-4-(cytidine 5'-diphospho)-2-C-methyl-D-erythritol CMP-lyase (cyclizing) (EC 4.6.1.12), encoded by ispF [TPE_RS08910].
- NADPH + H+ + 1-Hydroxy-2-methyl-2-butenyl 4-diphosphate → H2O + NADP + Isopentenyldiphosphate in the cytosol. isopentenyl-diphosphate:NAD(P)+ oxidoreductase (EC 1.17.1.2), encoded by ispH [TPE_RS11915].

Genes: ispH, TPE_RS08710, TPE_RS05795, TPE_RS05740, TPE_RS10095, ispF, ispE, TPE_RS08915, uppS